blankName (saracardoso/Metabolic_Models): Fatty acid biosynthesis
Organism: Homo sapiens
62 reactions and 22 genes.

reaction | equation | compartment | EC | gene rule | PMID
MAR00709 | H2O + palmitoyl-CoA → CoA + H+ + palmitate | peroxisome | 3.1.2.2, 3.1.2.22 | ACOT7 or ACOT2 or PPT1 or BAAT or ACOT4 or ACOT1 or ACOT6 or PPT2 or EGFL8 | 10092594, 6151837 Closed in the default model.
MAR02172 | dodecanoyl-[ACP] + H2O → [ACP] + H+ + lauric acid | cytosol | 3.1.2.14, 3.1.2.21 | OLAH or FASN | - Closed in the default model.
MAR02150 | [ACP] + acetyl-CoA → acetyl-[ACP] + CoA | cytosol | 2.3.1.85 | FASN | 11750882, 4452359, 6137188, 7567999, 7834997, 8962082 Closed in the default model.
MAR02151 | [ACP] + malonyl-CoA → CoA + malonyl-[ACP] | cytosol | 2.3.1.85, 2.3.1.39 | MCAT or FASN | 11750882, 12882974, 4452359, 6137188, 7567999, 7834997, 8962082 Closed in the default model.
MAR02322: 3-Oxoacyl-Acp Synthase, Mitochondrial Polyunsaturated Fatty Acid Biosynthesis | H+ + hexadecanoyl-[ACP] + malonyl-[ACP] → [ACP] + CO2 + 3-Oxostearoyl-ACP | cytosol | 2.3.1.85 | OXSM | 11750882, 4452359, 6137188, 7567999, 7834997, 8962082 Closed in the default model.
MAR02323: Fatty Acid Synthase Polyunsaturated Fatty Acid Biosynthesis | H+ + NADPH + 3-Oxostearoyl-ACP → NADP+ + 3-Hydroxystearoyl-ACP | cytosol | 2.3.1.85 | FASN | 11750882, 4452359, 6137188, 7567999, 7834997, 8962082 Closed in the default model.
MAR02325: Fatty Acid Synthase Polyunsaturated Fatty Acid Biosynthesis | 3-Hydroxystearoyl-ACP → H2O + (2E)-Octadecenoyl-ACP | cytosol | 2.3.1.85 | FASN | 7567999 Closed in the default model.
MAR02327: Fatty Acid Synthase Polyunsaturated Fatty Acid Biosynthesis | H+ + NADPH + (2E)-Octadecenoyl-ACP → NADP+ + Stearoyl-ACP | cytosol | 2.3.1.85 | FASN | 7567999 Closed in the default model.
MAR02329: Oleoyl-Acp Hydrolase | H2O + Stearoyl-ACP → [ACP] + H+ + stearate | cytosol | 2.3.1.85 | OLAH | 7567999 Closed in the default model.
MAR02177 | H2O + tetradecanoyl-[ACP] → [ACP] + H+ + myristic acid | cytosol | 3.1.2.14, 2.3.1.85 | OLAH or FASN | - Closed in the default model.
MAR02182 | H2O + hexadecanoyl-[ACP] → [ACP] + H+ + palmitate | cytosol | 3.1.2.14, 2.3.1.85 | OLAH or FASN | 7567999 Closed in the default model.
MAR11305: Fas180 | 3 H+ + malonyl-CoA + 2 NADPH + palmitate → CO2 + CoA + H2O + 2 NADP+ + stearate | cytosol | 2.7.1.91 | - | 22041191 Closed in the default model.
MAR02248 | H2O + tridecanoyl-[ACP] → [ACP] + H+ + tridecylic acid | cytosol | 3.1.2.14, 2.3.1.85 | OLAH or FASN | - Closed in the default model.
MAR02253 | H2O + pentadecanoyl-[ACP] → [ACP] + H+ + pentadecylic acid | cytosol | 3.1.2.14, 2.3.1.85 | OLAH or FASN | - Closed in the default model.
MAR02258 | H2O + heptadecanoyl-[ACP] → [ACP] + H+ + margaric acid | cytosol | 3.1.2.14, 2.3.1.85 | OLAH or FASN | - Closed in the default model.
MAR00145: Fatty Acyl Coenzyme A Desaturase (N-C18:2CoA -> N-C18:3CoA) | H+ + linolenoyl-CoA + NADH + O2 → (6Z,9Z,12Z,15Z)-octadecatetraenoyl-CoA + 2 H2O + NAD+ | cytosol | 1.14.19.1 | FADS2 | - Closed in the default model.
MAR00745: Fatty-Acyl Coenzyme A Elongation (N-C20:4CoA) | (6Z,9Z,12Z,15Z)-octadecatetraenoyl-CoA + 5 H+ + malonyl-CoA + 4 NADPH + O2 → (8Z,11Z,14Z,17Z)-eicosatetraenoyl-CoA + CO2 + CoA + 3 H2O + 4 NADP+ | cytosol | 2.3.1.86 | ELOVL5 or ELOVL4 or ELOVL6 or ELOVL2 | 11138005, 15189125 Closed in the default model.
MAR00186: Fatty Acyl Coenzyme A Desaturase (N-C20:4CoA -> N-C20:5CoA) | (8Z,11Z,14Z,17Z)-eicosatetraenoyl-CoA + H+ + NADH + O2 → (5Z,8Z,11Z,14Z,17Z)-eicosapentaenoyl-CoA + 2 H2O + NAD+ | cytosol | 1.14.19.1 | FADS1 | - Closed in the default model.
MAR00749: Fatty-Acyl Coenzyme A Elongation (N-C20:5CoA) | (5Z,8Z,11Z,14Z,17Z)-eicosapentaenoyl-CoA + 5 H+ + malonyl-CoA + 4 NADPH + O2 → (7Z,10Z,13Z,16Z,19Z)-docosapentaenoyl-CoA + CO2 + CoA + 3 H2O + 4 NADP+ | cytosol | 2.3.1.86 | ELOVL5 or ELOVL4 or ELOVL6 or ELOVL2 | 11138005, 15189125 Closed in the default model.
MAR00152: Fatty Acyl Coenzyme A Desaturase (N-C18:2CoA -> N-C18:3CoA) | H+ + linoleoyl-CoA + NADH + O2 → gamma-linolenoyl-CoA + 2 H2O + NAD+ | cytosol | 1.14.99.25 | FADS2 or FADS1 | - Closed in the default model.
MAR00743: Fatty-Acyl Coenzyme A Elongation (N-C18:3CoA) | gamma-linolenoyl-CoA + 5 H+ + malonyl-CoA + 4 NADPH + O2 → CO2 + CoA + dihomo-gamma-linolenoyl-CoA + 3 H2O + 4 NADP+ | cytosol | 2.3.1.86 | ELOVL5 or ELOVL4 or ELOVL6 or ELOVL2 | 11138005, 15189125 Closed in the default model.
MAR00181: Fatty Acyl Coenzyme A Desaturase (N-C20:3CoA -> N-C20:4CoA) | dihomo-gamma-linolenoyl-CoA + H+ + NADH + O2 → arachidonyl-CoA + 2 H2O + NAD+ | cytosol | 1.14.19.1 | FADS1 | - Closed in the default model.
MAR00747: Fatty-Acyl Coenzyme A Elongation (N-C20:4CoA) | arachidonyl-CoA + 5 H+ + malonyl-CoA + 4 NADPH + O2 → (7Z,10Z,13Z,16Z)-docosatetraenoyl-CoA + CO2 + CoA + 3 H2O + 4 NADP+ | cytosol | 2.3.1.86 | ELOVL5 or ELOVL4 or ELOVL6 or ELOVL2 | 11138005, 15189125 Closed in the default model.
MAR00205: Fatty Acyl Coenzyme A Desaturase (N-C22:4CoA -> N-C22:5CoA) | H+ + NADH + O2 + (7Z,10Z,13Z,16Z)-docosatetraenoyl-CoA → (4Z,7Z,10Z,13Z,16Z)-docosapentaenoyl-CoA + 2 H2O + NAD+ | peroxisome | 1.14.19.1 | - | -
MAR00218: Fatty Acyl Coenzyme A Desaturase (N-C22:5CoA -> N-C22:6CoA) | H+ + NADH + O2 + (7Z,10Z,13Z,16Z,19Z)-docosapentaenoyl-CoA → (4Z,7Z,10Z,13Z,16Z,19Z)-docosahexaenoyl-CoA + 2 H2O + NAD+ | peroxisome | 1.14.19.1 | - | - Closed in the default model.
MAR01036: Fatty Acyl Coenzyme A Synthase (N-C8:0CoA), Lumped Reaction | acetyl-CoA + 9 H+ + 3 malonyl-CoA + 6 NADPH → 3 CO2 + 3 CoA + 3 H2O + 6 NADP+ + octanoyl-CoA | cytosol | 2.3.1.86 | FASN | 11756679, 15507492, 2669958 Closed in the default model.
MAR01012: Fatty Acyl Coenzyme A Synthase (N-C10:0CoA) | 3 H+ + malonyl-CoA + 2 NADPH + octanoyl-CoA → CO2 + CoA + decanoyl-CoA + H2O + 2 NADP+ | cytosol | 2.3.1.86 | - | 11756679, 15507492, 2669958 Closed in the default model.
MAR01019: Fatty-Acyl Coenzyme A Synthase (N-C12:0CoA) | decanoyl-CoA + 3 H+ + malonyl-CoA + 2 NADPH → CO2 + CoA + H2O + lauroyl-CoA + 2 NADP+ | cytosol | 2.3.1.86 | - | 11756679, 15507492 Closed in the default model.
MAR01024: Fatty-Acyl Coenzyme A Synthase (N-C14:0CoA) | 3 H+ + lauroyl-CoA + malonyl-CoA + 2 NADPH → CO2 + CoA + H2O + myristoyl-CoA + 2 NADP+ | cytosol | 2.3.1.86 | - | 11756679, 15507492, 2669958 Closed in the default model.
MAR01031: Fatty-Acyl Coenzyme A Synthase (N-C16:0CoA) | 3 H+ + malonyl-CoA + myristoyl-CoA + 2 NADPH → CO2 + CoA + H2O + 2 NADP+ + palmitoyl-CoA | cytosol | 2.3.1.86 | - | 11756679, 15507492, 2669958 Closed in the default model.
MAR00144: Palmitoyl Coenzyme A Desaturase (N-C16:0CoA -> N-C16:1CoA) | H+ + NADH + O2 + palmitoyl-CoA → 2 H2O + NAD+ + palmitoleoyl-CoA | cytosol | 1.14.19.1 | SCD | 14967823
MAR03618: RE3241C | H+ + malonyl-CoA + palmitoleoyl-CoA → CO2 + CoA + 3-Oxo-Cis-9-Octadecenoyl Coenzyme A | cytosol | 2.3.1.16 | ELOVL5 or ELOVL4 or ELOVL6 or ELOVL2 | 10970790 Closed in the default model.
MAR03620: RE3242C | H+ + NADPH + 3-Oxo-Cis-9-Octadecenoyl Coenzyme A → NADP+ + 3(S)-Hydroxy-Cis-9-Octadecenoyl Coenzyme A | cytosol | 2.3.1.16 | - | 10970790 Closed in the default model.
MAR03623: RE3243C | 3(S)-Hydroxy-Cis-9-Octadecenoyl Coenzyme A → H2O + Trans,Cis-2,9-Octadecadienoyl Coenzyme A | cytosol | 4.2.1.17 | - | 10970790, 11567032, 2114179 Closed in the default model.
MAR03745: RE3244C | H+ + NADPH + Trans,Cis-2,9-Octadecadienoyl Coenzyme A → NADP+ + oleoyl-CoA | cytosol | 5.1.99.4 | - | 10970790 Closed in the default model.
MAR00149: Fatty Acyl Coenzyme A Desaturase (N-C18:1CoA -> N-C18:2CoA) | H+ + NADH + O2 + oleoyl-CoA → (6Z,9Z)-octadecadienoyl-CoA + 2 H2O + NAD+ | cytosol | 1.14.99.25 | FADS2 | - Closed in the default model.
MAR01032: Fatty-Acyl Coenzyme A Synthase (N-C18:0CoA) | 3 H+ + malonyl-CoA + 2 NADPH + palmitoyl-CoA → CO2 + CoA + H2O + 2 NADP+ + stearoyl-CoA | cytosol | 2.3.1.86 | - | 11756679, 15507492, 2669958 Closed in the default model.
MAR00146: Stearoyl Coenzyme A Desaturase (N-C18:0CoA -> N-C18:1CoA) | H+ + NADH + O2 + stearoyl-CoA → 2 H2O + NAD+ + oleoyl-CoA | cytosol | 1.14.19.1 | SCD | 14967823 Closed in the default model.
MAR00147: Stearoyl Coenzyme A Desaturase (N-C18:0CoA -> N-C18:1CoA) | H+ + NADH + O2 + stearoyl-CoA → 2 H2O + NAD+ + 11-Octadecenoyl Coenzyme A | cytosol | 1.14.19.1 | SCD | 14967823
MAR00150: Fatty Acyl Coenzyme A Desaturase (N-C18:1CoA -> N-C18:2CoA) | H+ + NADH + O2 + 11-Octadecenoyl Coenzyme A → (6Z,9Z)-octadecadienoyl-CoA + 2 H2O + NAD+ | cytosol | 1.14.19.1 | FADS2 | -
MAR00148: Stearoyl Coenzyme A Desaturase (N-C18:0CoA -> N-C18:1CoA) | H+ + NADH + O2 + stearoyl-CoA → (2E)-octadecenoyl-CoA + 2 H2O + NAD+ | cytosol | 1.14.19.1 | SCD | 14967823 Closed in the default model.
MAR00151: Fatty Acyl Coenzyme A Desaturase (N-C18:1CoA -> N-C18:2CoA) | (2E)-octadecenoyl-CoA + H+ + NADH + O2 → (6Z,9Z)-octadecadienoyl-CoA + 2 H2O + NAD+ | cytosol | 1.14.99.25 | FADS2 | - Closed in the default model.
MAR09938: Desaturation of Myristic Acid to 9-Tetradecenoic Acid | H+ + myristoyl-CoA + NADH + O2 → 2 H2O + NAD+ + Tetradecenoyl Coenzyme A (N-C14:1) | cytosol | 1.14.19.1 | FADS2 | - Closed in the default model.
MAR01471: B-Ketoacyl Synthetase (Palmitate, N-C16:0) | acetyl-CoA + 20 H+ + 7 malonyl-CoA + 14 NADPH → 7 CO2 + 8 CoA + 6 H2O + 14 NADP+ + palmitate | cytosol | 2.3.1.85 | - | 11756679, 15507492, 2669958 Closed in the default model.
MAR02185: (3R)-3-Hydroxytetradecanoyl-[Acyl-Carrier-Protein]:NADP+ Oxidoreductase Fatty Acid Biosynthesis | HMA + NADP+ → 3-oxotetradecanoyl-[ACP] + H+ + NADPH | cytosol | 2.3.1.85 | FASN | 11750882, 4452359, 6137188, 7567999, 7834997, 8962082 Closed in the default model.
MAR02494: RE0569E | H+ + malonyl-CoA + eicosanoyl-CoA → CO2 + CoA + 3-oxodocosanoyl-CoA | extracellular | - | LOXL2 | 10479480 Closed in the default model.
MAR03619: RE3241R | H+ + malonyl-CoA + palmitoleoyl-CoA → CO2 + CoA + 3-Oxo-Cis-9-Octadecenoyl Coenzyme A | endoplasmic reticulum | 2.3.1.16 | ELOVL5 or ELOVL1 or ELOVL6 or ELOVL2 | 10970790 Closed in the default model.
MAR03621: RE3242R | H+ + NADPH + 3-Oxo-Cis-9-Octadecenoyl Coenzyme A → NADP+ + 3(S)-Hydroxy-Cis-9-Octadecenoyl Coenzyme A | endoplasmic reticulum | 4.2.1.17 | ELOVL1 | 10970790 Closed in the default model.
MAR03624: RE3243R | 3(S)-Hydroxy-Cis-9-Octadecenoyl Coenzyme A → H2O + Trans,Cis-2,9-Octadecadienoyl Coenzyme A | endoplasmic reticulum | 4.2.1.17 | ELOVL1 | 10970790, 11567032, 2114179 Closed in the default model.
MAR03749: RE3244R | H+ + NADPH + Trans,Cis-2,9-Octadecadienoyl Coenzyme A → NADP+ + oleoyl-CoA | endoplasmic reticulum | - | ELOVL1 | 10970790 Closed in the default model.
MAR03604: RE3224R | H+ + malonyl-CoA + oleoyl-CoA → CO2 + CoA + 3-oxo-11-cis-eicosenoyl-CoA | endoplasmic reticulum | - | ELOVL5 or ELOVL1 or ELOVL6 or ELOVL2 | 10970790 Closed in the default model.
MAR03607: RE3227R | H+ + NADPH + 3-oxo-11-cis-eicosenoyl-CoA → NADP+ + 3(S)-hydroxy-11-cis-eicosenoyl-CoA | endoplasmic reticulum | - | ELOVL1 | 10970790 Closed in the default model.
MAR03608: RE3228R | 3(S)-hydroxy-11-cis-eicosenoyl-CoA → H2O + trans,cis-2,11-eicosadienoyl-CoA | endoplasmic reticulum | - | ELOVL1 | 10970790 Closed in the default model.
MAR03609: RE3229R | H+ + NADPH + trans,cis-2,11-eicosadienoyl-CoA → (11Z)-eicosenoyl-CoA + NADP+ | endoplasmic reticulum | - | ELOVL1 | 10970790 Closed in the default model.
MAR03605: RE3225R | (11Z)-eicosenoyl-CoA + H+ + malonyl-CoA → CO2 + CoA + 3-oxo-13cis-docosenoyl-CoA | endoplasmic reticulum | - | ELOVL5 or ELOVL1 or ELOVL6 or ELOVL2 | 10970790 Closed in the default model.
MAR03610: RE3230R | H+ + NADPH + 3-oxo-13cis-docosenoyl-CoA → NADP+ + 3(S)-hydroxy-13-cis-docosenoyl-CoA | endoplasmic reticulum | - | ELOVL1 | 10970790 Closed in the default model.
MAR03611: RE3231R | 3(S)-hydroxy-13-cis-docosenoyl-CoA → H2O + trans,cis-2,13-docosadienoyl-CoA | endoplasmic reticulum | - | ELOVL1 | 10970790 Closed in the default model.
MAR03612: RE3232R | H+ + NADPH + trans,cis-2,13-docosadienoyl-CoA → (13Z)-docosenoyl-CoA + NADP+ | endoplasmic reticulum | - | ELOVL1 | 10970790 Closed in the default model.
MAR03606: RE3226R | (13Z)-docosenoyl-CoA + H+ + malonyl-CoA → CO2 + CoA + 3-oxo-cis-15-tetracosaenoyl-CoA | endoplasmic reticulum | - | ELOVL5 or ELOVL1 or ELOVL6 or ELOVL2 | 10970790 Closed in the default model.
MAR03615: RE3234R | H+ + NADPH + 3-oxo-cis-15-tetracosaenoyl-CoA → NADP+ + 3(S)-hydroxy-cis-15-tetracosaenoyl-CoA | endoplasmic reticulum | 1.1.1.35 | ELOVL1 | 10970790 Closed in the default model.
MAR03616: RE3235R | 3(S)-hydroxy-cis-15-tetracosaenoyl-CoA → H2O + trans,cis-2,15-tetracosadienoyl-CoA | endoplasmic reticulum | 1.1.1.35 | ELOVL1 | 10970790 Closed in the default model.
MAR03617: RE3236R | H+ + NADPH + trans,cis-2,15-tetracosadienoyl-CoA → (15Z)-tetracosenoyl-CoA + NADP+ | endoplasmic reticulum | - | ELOVL1 | 10970790 Closed in the default model.